One subsystem of KBase model GCF_001187845.1, a genome-scale metabolic model of Octadecabacter temperatus: 8 reactions and 8 genes.
The model file names no subsystems; reactions are grouped by the subsystem or pathway that their identifiers have in BiGG, VMH, KEGG or MetaCyc, so a group may be only a fragment of its pathway.

1. pyridoxine 5'-phosphate synthase, EC 2.6.99.2
   1-deoxy-D-xylulose5-phosphate + 3-Amino-2-oxopropyl phosphate => 2 H2O + Phosphate + H+ + Pyridoxine phosphate  (cytosol)
   Genes: OSB_RS01030

2. Pyridoxine 5-phosphate:oxygen oxidoreductase (deaminating), EC 1.4.3.5
   O2 + Pyridoxine phosphate => Pyridoxal phosphate + H2O2  (cytosol)
   Genes: OSB_RS08095

3. D-erythrose 4-phosphate:NAD+ oxidoreductase, EC 1.2.1.72
   H2O + NAD + D-Erythrose4-phosphate => NADH + 2 H+ + 4-Phosphoerythronate  (cytosol)
   Genes: OSB_RS08325 and OSB_RS08315 and OSB_RS12455

4. Pyridoxamine-5'-phosphate:oxygen oxidoreductase (deaminating), EC 1.4.3.5
   H2O + O2 + Pyridoxamine phosphate => NH3 + Pyridoxal phosphate + H2O2  (cytosol)
   Genes: OSB_RS08095

5. NAD-dependent threonine 4-phosphate dehydrogenase, EC 1.1.1.262
   NAD + 4-(Phosphonooxy)-threonine <=> NADH + H+ + 2-Amino-3-oxo-4-phosphonooxybutyrate  (cytosol)
   Genes: OSB_RS09080

6. O-Phospho-4-hydroxy-L-threonine phospho-lyase (adding water), EC 4.2.3.1
   H2O + 4-(Phosphonooxy)-threonine => Phosphate + 4-Hydroxy-L-threonine  (cytosol)
   Genes: OSB_RS03715

7. O-Phospho-4-hydroxy-L-threonine:2-oxoglutarate aminotransferase, EC 2.6.1.52
   2-Oxoglutarate + 4-(Phosphonooxy)-threonine <=> L-Glutamate + 2-Oxo-3-hydroxy-4-phosphobutanoate  (cytosol)
   Genes: OSB_RS00145

8. Pyridoxal 5-phosphate synthase
   L-Glutamine + Glyceraldehyde3-phosphate + D-Ribulose5-phosphate => 3 H2O + Phosphate + Pyridoxal phosphate + L-Glutamate + H+  (cytosol)

Subsystem: Vitamin B6 metabolism